# De Novo Triacylglycerol Biosynthesis TG(20:5(5Z,8Z,11Z,14Z,17Z)/22:5(4Z,7Z,10Z,13Z,16Z)/24:0) (SMP0068227, PW069237)

Organism: Mus musculus
Category: Metabolite Pathway / Metabolic

## Description
A triglyceride (TG, triacylglycerol, TAG, or triacylglyceride) is an ester derived from glycerol and three fatty acids. Triglycerides are the main constituents of body fat in humans and other animals, as well as vegetable fat. They are also present in the blood to enable the bidirectional transference of adipose fat and blood glucose from the liver, and are a major component of human skin oils (Wikipedia). De novo biosynthesis of triglycerides is also known as the phosphatidic acid pathway, and it is mainly associated with the liver and adipose tissue. All membrane-localized enzymes are coloured dark green in the image. First, dihydroxyacetone phosphate (or glycerone phosphate) from glycolysis is used by the cytosolic enzyme glycerol-3-phosphate dehydrogenase [NAD(+)] to synthesize sn-glycerol 3-phosphate. Second, the mitochondrial outer membrane enzyme glycerol-3-phosphate acyltransferase esterifies an acyl-group to the sn-1 position of sn-glycerol 3-phosphate to form 1-acyl-sn-glycerol 3-phosphate (lysophosphatidic acid or LPA). The next three steps are localized to the endoplasmic reticulum membrane. The enzyme 1-acyl-sn-glycerol-3-phosphate acyltransferase converts LPA into phosphatidic acid (1,2-diacyl-sn-glycerol 3-phosphate) by esterifying an acyl-group to the sn-2 position of the glycerol backbone. Next, magnesium-dependent phosphatidate phosphatase catalyzes the conversion of phosphatidic acid into diacylglycerol. Last, the enzyme diacylglycerol O-acyltransferase synthesizes triacylglycerol from diacylglycerol and a fatty acyl-CoA.

## Reactions
1. NADH + Dihydroxyacetone phosphate + Hydrogen Ion => NAD + Glycerol 3-phosphate; catalysed by Glycerol-3-phosphate dehydrogenase [NAD(+)], cytoplasmic (Gpd1)
2. Eicosapentaenoyl-CoA + Glycerol 3-phosphate => Coenzyme A + LPA(20:5(5Z,8Z,11Z,14Z,17Z)/0:0); catalysed by Glycerol-3-phosphate acyltransferase 1, mitochondrial (Gpam)
3. Transport: LPA(20:5(5Z,8Z,11Z,14Z,17Z)/0:0) [Mitochondrial Outer Membrane] => LPA(20:5(5Z,8Z,11Z,14Z,17Z)/0:0) [Endoplasmic Reticulum Membrane]
4. Osbondoyl-CoA + LPA(20:5(5Z,8Z,11Z,14Z,17Z)/0:0) => Coenzyme A + PA(20:5(5Z,8Z,11Z,14Z,17Z)/22:5(4Z,7Z,10Z,13Z,16Z)); catalysed by 1-acyl-sn-glycerol-3-phosphate acyltransferase beta (Agpat2)
5. PA(20:5(5Z,8Z,11Z,14Z,17Z)/22:5(4Z,7Z,10Z,13Z,16Z)) + Water => DG(20:5(5Z,8Z,11Z,14Z,17Z)/22:5(4Z,7Z,10Z,13Z,16Z)/0:0) + Phosphate; catalysed by Phosphatidate phosphatase LPIN1 (Lpin1)
6. Tetracosanoyl-CoA + DG(20:5(5Z,8Z,11Z,14Z,17Z)/22:5(4Z,7Z,10Z,13Z,16Z)/0:0) => Coenzyme A + TG(20:5(5Z,8Z,11Z,14Z,17Z)/22:5(4Z,7Z,10Z,13Z,16Z)/24:0); catalysed by Diacylglycerol O-acyltransferase 1 (Dgat1)

## Linked pathways
Glycolysis via Dihydroxyacetone phosphate

## Proteins
Diacylglycerol O-acyltransferase 1 (Dgat1, Q9Z2A7); Glycerol-3-phosphate acyltransferase 1, mitochondrial (Gpam, Q61586); Phosphatidate phosphatase LPIN1 (Lpin1, Q91ZP3); 1-acyl-sn-glycerol-3-phosphate acyltransferase beta (Agpat2, Q8K3K7); Glycerol-3-phosphate dehydrogenase [NAD(+)], cytoplasmic (Gpd1, P13707)

## Metabolites
Coenzyme A; DG(20:5(5Z,8Z,11Z,14Z,17Z)/22:5(4Z,7Z,10Z,13Z,16Z)/0:0); Dihydroxyacetone phosphate; Eicosapentaenoyl-CoA; Glycerol 3-phosphate; Hydrogen Ion; LPA(20:5(5Z,8Z,11Z,14Z,17Z)/0:0); NAD; NADH; Osbondoyl-CoA; PA(20:5(5Z,8Z,11Z,14Z,17Z)/22:5(4Z,7Z,10Z,13Z,16Z)); Phosphate; TG(20:5(5Z,8Z,11Z,14Z,17Z)/22:5(4Z,7Z,10Z,13Z,16Z)/24:0); Tetracosanoyl-CoA; Water

## References
PMID 8944226, PMID 3027100, PMID 3755721, PMID 3015943, PMID 11792863, PMID 11138012, PMID 16141072